One subsystem of KBase model GCF_001951175.1, a genome-scale metabolic model of Companilactobacillus crustorum: 3 reactions and 2 genes.
The model file names no subsystems; reactions are grouped by the subsystem or pathway that their identifiers have in BiGG, VMH, KEGG or MetaCyc, so a group may be only a fragment of its pathway.

- ATP + L-Tyrosine + L-Cysteine + 1-deoxy-D-xylulose5-phosphate → H2O + CO2 + PPi + AMP + L-Alanine + 2 H+ + 4-Methyl-5--2-phosphoethyl-thiazole + 4-Hydroxy-benzylalcohol in the cytosol. thiazole phosphate synthesis, encoded by BI355_RS06580 and BI355_RS06425.
- S-Adenosyl-L-methionine + 2-Demethylmenaquinone 8 → S-Adenosyl-homocysteine + H+ + Menaquinone 8 in the cytosol. S-adenosylmethione:2-demethylmenaquinone methyltransferase, no gene assigned.
- H2O + NAD + AIR → NADH + 2 Formate + 4 H+ + 4-Amino-5-phosphomethyl-2-methylpyrimidine in the cytosol. 4-amino-2-methyl-5-phosphomethylpyrimidine synthetase, no gene assigned.

Genes: BI355_RS06580, BI355_RS06425

Subsystem: Cofactor and Prosthetic Group Biosynthesis